Homologous recombination - Enterobacter sp. HNDS-6
KEGG pathway enth03440
Organism: Enterobacter sp. HNDS-6 (Prokaryotes > Bacteria > Enterobacteria > Enterobacter)
Genes are placed on KEGG's reference pathway by orthology. The organism may not use every step.
Only part of this genome's gene assignments is listed here.
Class: Genetic Information Processing > Replication and repair

Genes
  ruvC (ABFI50_00580): crossover junction endodeoxyribonuclease RuvC [K01159; EC 3.1.21.10]
  dnaC (ABFI50_12120): DNA replication protein DnaC [K02315]
  dnaT (ABFI50_12125): DNA replication protein DnaT [K02317]
  polA (ABFI50_08950): DNA polymerase I [K02335; EC 2.7.7.7]
  dnaE (ABFI50_13275): DNA polymerase III subunit alpha [K02337; EC 2.7.7.7]
  dnaN (ABFI50_09245): DNA polymerase III subunit beta [K02338; EC 2.7.7.7]
  holB (ABFI50_17590): DNA polymerase III subunit delta' [K02341; EC 2.7.7.7]
  dnaQ (ABFI50_13435): DNA polymerase III subunit epsilon [K02342; EC 2.7.7.7]
  dnaX (ABFI50_14315): DNA polymerase III subunit gamma/tau [K02343; EC 2.7.7.7]
  ssb1 (ABFI50_10685): single-strand DNA-binding protein [K03111]
  sbcC (ABFI50_13865): DNA repair protein SbcC/Rad50 [K03546]
  sbcD (ABFI50_13870): DNA repair protein SbcD/Mre11 [K03547]
  recA (ABFI50_04235): recombination protein RecA [K03553]
  recX (ABFI50_04230): regulatory protein [K03565]
  recD (ABFI50_04765): exodeoxyribonuclease V alpha subunit [K03581; EC 3.1.11.5]
  recB (ABFI50_04770): exodeoxyribonuclease V beta subunit [K03582; EC 3.1.11.5]
  recC (ABFI50_04780): exodeoxyribonuclease V gamma subunit [K03583; EC 3.1.11.5]
  recO (ABFI50_03645): DNA repair protein RecO (recombination protein O) [K03584]
  recN (ABFI50_03895): DNA repair protein RecN (Recombination protein N) [K03631]
  recQ (ABFI50_08195): ATP-dependent DNA helicase RecQ [K03654; EC 5.6.2.4]
  recG (ABFI50_09635): ATP-dependent DNA helicase RecG [K03655; EC 5.6.2.4]
  priA (ABFI50_08585): primosomal protein N' (replication factor Y) (superfamily II helicase) [K04066; EC 5.6.2.4]
  priC (ABFI50_14300): primosomal replication protein N'' [K04067]
  recJ (ABFI50_05010): single-stranded-DNA-specific exonuclease [K07462; EC 3.1.-.-]
